One subsystem of 1095771.0 (lanl/friendlyNets), a genome-scale metabolic model of Ruminococcus sp. JC304: 11 reactions and 9 genes.
The model file names no subsystems; reactions are grouped by the subsystem or pathway that their identifiers have in BiGG, VMH, KEGG or MetaCyc, so a group may be only a fragment of its pathway.

- 2-C-methyl-D-erythritol4-phosphate + NADP ⇌ 1-deoxy-D-xylulose5-phosphate + NADPH + H+ in the cytosol. 1-Deoxy-D-xylulose-5-phosphate isomeroreductase (EC 1.1.1.267), encoded by MCR5728921.1.
- CTP + 2-C-methyl-D-erythritol4-phosphate → PPi + 4--cytidine5-diphospho-2-C-methyl-D-erythritol in the cytosol. CTP: 2-C-Methyl-D-erythritol 4-phosphate cytidylyltransferase (EC 2.7.7.60), encoded by MCR5730325.1.
- 4--cytidine5-diphospho-2-C-methyl-D-erythritol + ATP → ADP + H+ + 2-phospho-4--cytidine5-diphospho-2-C-methyl-D-erythritol in the cytosol. ATP:4-(Cytidine 5'-diphospho)-2-C-methyl-D-erythritol 2-phosphotransferase (EC 2.7.1.148), encoded by MCR5729951.1 or MCR5729629.1.
- 2-phospho-4--cytidine5-diphospho-2-C-methyl-D-erythritol ⇌ 2-C-methyl-D-erythritol2-4-cyclodiphosphate + CMP in the cytosol. 2-Phospho-4-(cytidine 5'-diphospho)-2-C-methyl-D-erythritol CMP-lyase (cyclizing) (EC 4.6.1.12), encoded by MCR5730326.1.
- 2 H+ + 2-C-methyl-D-erythritol2-4-cyclodiphosphate + 2 Reducedferredoxin → H2O + 1-Hydroxy-2-methyl-2-butenyl 4-diphosphate + 2 Oxidizedferredoxin in the cytosol. (E)-4-hydroxy-3-methylbut-2-en-1-yl-diphosphate:oxidized ferredoxinoxidoreductase (hydrating) (EC 1.17.7.1), no gene assigned.
- NADPH + H+ + 1-Hydroxy-2-methyl-2-butenyl 4-diphosphate → DMAPP + H2O + NADP in the cytosol. dimethyallyl diphosphate:NADP+ oxidoreductase (EC 1.17.1.2), no gene assigned.
- Isopentenyldiphosphate + DMAPP → PPi + H+ + Geranyldiphosphate in the cytosol. Dimethylallyl-diphosphate:isopentenyl-diphosphate (EC 2.5.1.1), no gene assigned.
- Geranyldiphosphate + Isopentenyldiphosphate → PPi + H+ + Farnesyldiphosphate in the cytosol. Geranyl-diphosphate:isopentenyl-diphosphate geranyltrans-transferase (EC 2.5.1.10), encoded by MCR5730769.1.
- 4 Isopentenyldiphosphate + Farnesyldiphosphate → 4 PPi + 4 H+ + all-trans-Heptaprenyl diphosphate in the cytosol. (2E,6E)-farnesyl-diphosphate:isopentenyl-diphosphate farnesyltranstransferase (adding 4 isopentenyl units) (EC 2.5.1.30), encoded by MCR5729965.1 or MCR5731281.1 or MCR5729966.1.
- NADPH + H+ + 1-Hydroxy-2-methyl-2-butenyl 4-diphosphate → H2O + NADP + Isopentenyldiphosphate in the cytosol. isopentenyl-diphosphate:NAD(P)+ oxidoreductase (EC 1.17.1.2), no gene assigned.
- 7 Isopentenyldiphosphate + trans,trans,cis-Geranylgeranyl diphosphate → 7 PPi + 7 H+ + Bactoprenyl diphosphate in the cytosol. (2E,6E)-farnesyl-diphosphate:isopentenyl-diphosphate cistransferase (adding 8 isopentenyl units) (EC 2.5.1.31), no gene assigned.

Genes: MCR5728921.1, MCR5730326.1, MCR5729951.1, MCR5729629.1, MCR5730325.1, MCR5730769.1, MCR5729965.1, MCR5731281.1, MCR5729966.1

Subsystem: Terpenoid backbone biosynthesis